AGORA2 Salmonella enterica subsp enterica serovar Enteritidis str 8b 1: Fatty acid oxidation
Organism: Salmonella enterica subsp enterica serovar Enteritidis str 8b 1
21 reactions and 21 genes.

1. acetyl-CoA C-acyltransferase (butanoyl-CoA) (r), EC 2.3.1.16
   Acetyl-CoA + Butanoyl-CoA <-> 3-Oxohexanoyl-CoA + CoA  (cytosol)
   Genes: (WP_000438783.1 or WP_001248128.1 or SEEE8B1_RS24965 or SEEE8B1_RS33125) or (SEEE8B1_RS24965 or WP_000665980.1 or SEEE8B1_RS33125 or SEEE8B1_RS35415)

2. acetyl-CoA C-acyltransferase (hexanoyl-CoA) (r), EC 2.3.1.16
   Acetyl-CoA + Hexanoyl-CoA (n-C6:0CoA) <-> 3-Oxooctanoyl-CoA + CoA  (cytosol)
   Genes: WP_001248128.1 or SEEE8B1_RS24965 or SEEE8B1_RS33125 or WP_000438783.1

3. acetyl-CoA C-acyltransferase (octanoyl-CoA) (r), EC 2.3.1.16
   Acetyl-CoA + Octanoyl-CoA (n-C8:0CoA) <-> 3-Oxodecanoyl-CoA + CoA  (cytosol)
   Genes: SEEE8B1_RS24965 or WP_001248128.1 or SEEE8B1_RS33125 or WP_000438783.1

4. acetyl-CoA C-acyltransferase (decanoyl-CoA) (r), EC 2.3.1.16
   Acetyl-CoA + Decanoyl-CoA (n-C10:0CoA) <-> 3-Oxododecanoyl-CoA + CoA  (cytosol)
   Genes: WP_000438783.1 or SEEE8B1_RS24965 or WP_001248128.1 or SEEE8B1_RS33125

5. acetyl-CoA C-acyltransferase (dodecanoyl-CoA) (r), EC 2.3.1.16
   Acetyl-CoA + Dodecanoyl-CoA (n-C12:0CoA) <-> 3-Oxotetradecanoyl-CoA + CoA  (cytosol)
   Genes: WP_001248128.1 or SEEE8B1_RS24965 or SEEE8B1_RS33125 or WP_000438783.1

6. acetyl-CoA C-acyltransferase (tetradecanoyl-CoA) (r), EC 2.3.1.16
   Acetyl-CoA + Tetradecanoyl-CoA (n-C14:0CoA) <-> 3-oxopalmitoyl-CoA(4-) + CoA  (cytosol)
   Genes: SEEE8B1_RS24965 or WP_001248128.1 or SEEE8B1_RS33125 or WP_000438783.1

7. O-Acylcarnitine acylhydrolase
   H2O + O-Acylcarnitine <-> R total + L-Carnitine + H+  (cytosol)
   Genes: WP_000815468.1 or SEEE8B1_RS26555

8. crotonobetainyl-CoA: carnitine CoA transferase, EC 2.8.3.21
   L-Carnitine + crotonobetainyl-CoA <-> L-Carnitinyl-CoA + crotonobetaine  (cytosol)
   Genes: SEEE8B1_RS38420

9. Butyrobetainyl-CoA conversion to crotonobetainyl-CoA
   gamma-butyrobetainyl-CoA + NAD+ <-> crotonobetainyl-CoA + H+ + NADH  (cytosol)

10. Acylcoa Hydrolase, Cis, Cis-11, 14-Eicosadienoyl Coenzyme A
   cis,cis-11,14-eicosadienoyl-CoA + H2O -> CoA + Cis,Cis-11,14-Eicosadienoic Acid + H+  (cytosol)
   Genes: WP_000425484.1 or SEEE8B1_RS46815

11. (13Z,16Z)-Docosadi-13,16-enoyl-CoA hydrolase
   (13Z,16Z)-Docosadi-13,16-enoyl-CoA + H2O <-> CoA + 13,16-Docosadienoic acid + 2 H+  (cytosol)
   Genes: SEEE8B1_RS46815 or WP_000425484.1

12. fatty-acyl-ACP hydrolase, EC 3.1.2.21
   H2O + Octanoyl-ACP (n-C8:0ACP) -> acyl carrier protein + H+ + octanoate (n-C8:0)  (cytosol)
   Genes: SEEE8B1_RS46815 or WP_000425484.1

13. Acetyl Coenzyme A Acp Transacylase, EC 2.3.1.38
   acyl carrier protein + Acetyl-CoA <-> Acetyl-ACP + CoA  (cytosol)
   Genes: SEEE8B1_RS45385 and SEEE8B1_RS45365

14. fatty-acyl-ACP hydrolase
   Decanoyl-ACP (n-C10:0ACP) + H2O <-> acyl carrier protein + caprate + H+  (cytosol)
   Genes: WP_000425484.1 or SEEE8B1_RS46815

15. Malonyl Coenzyme A-Acp Transacylase, EC 2.3.1.85
   acyl carrier protein + Malonyl-CoA <-> CoA + Malonyl-[acyl-carrier protein]  (cytosol)
   Genes: WP_000191342.1 or SEEE8B1_RS45380

16. (3S)-3-Hydroxyacyl-CoA:NAD+ oxidoreductase
   (S)-3-Hydroxyacyl-CoA + NAD+ <-> 3-Oxoacyl-CoA + H+ + NADH  (cytosol)
   Genes: SEEE8B1_RS33130 or SEEE8B1_RS24960

17. Palmitoyl Coenzyme A Hydrolase, EC 3.1.2.2
   clupanodonyl CoA + H2O -> clupanodonic acid + CoA + H+  (cytosol)
   Genes: SEEE8B1_RS46815 or WP_000425484.1

18. Palmitoyl Coenzyme A Hydrolase, EC 3.1.2.2
   11Z,14Z,17Z-Eicosatrienoyl Coenzyme A + H2O -> 11,14,17-Eicosatrienoic acid + CoA + H+  (cytosol)
   Genes: SEEE8B1_RS46815 or WP_000425484.1

19. Palmitoyl Coenzyme A Hydrolase, EC 3.1.2.2
   adrenyl coenzyme A + H2O -> adrenic acid + CoA + H+  (cytosol)
   Genes: WP_000425484.1 or SEEE8B1_RS46815

20. Palmitoyl-CoA:retinol O-acyltransferase
   O2 + Palmitoyl-CoA (n-C16:0CoA) + All-trans-Retinol -> Retinyl Palmitate + CoA + H2O  (cytosol)
   Genes: WP_000582935.1 or WP_000086692.1 or SEEE8B1_RS33385

21. (5-Glutamyl)-Peptide:Amino-Acid 5-Glutamyltransferase Arachidonic Acid Metabolism, EC 3.4.19.14
   H2O + leukotriene C4(2-) <-> L-glutamate + Leukotriene D4  (cytosol)
   Genes: WP_001113059.1